Tetracycline biosynthesis in Helicobacter pylori (strain G27)
Subsystem of Path2Models BMID000000140840, a genome-scale metabolic model of Helicobacter pylori (strain G27). It holds 1 reaction and 4 genes.
The model assigns no subsystems; reactions are grouped by the KEGG pathway of their KEGG reaction, so a group may be only a fragment of its pathway. Arrows are two-way because the pipeline did not curate directions.

1. Acetyl-CoA:carbon-dioxide ligase (ADP-forming) (MNXR358_i), EC 6.4.1.2
   H(+) + malonyl-CoA(5-) + ADP + phosphate ⇌ acetyl-CoA(4-) + ATP + bicarbonate  (intracellular)
   Genes: HPG27_1026 or HPG27_1027 or HPG27_517 or HPG27_898